Pathway: Biosynthesis of amino acids - Leifsonia sp. McL0608
KEGG pathway leil01230
Organism: Leifsonia sp. McL0608 (Prokaryotes > Bacteria > Actinomycetota > Leifsonia)
Derived from the reference map by orthology, which does not show that the pathway is active here.
Only part of this genome's gene assignments is listed here.
Class: Pathway map

[Reactions]
- (2S,4S)-4-Hydroxy-2,3,4,5-tetrahydrodipicolinate => 2,3,4,5-Tetrahydrodipicolinate. 2,3,4,5-Tetrahydrodipicolinate + NAD+ + H2O <=> (2S,4S)-4-Hydroxy-2,3,4,5-tetrahydrodipicolinate + NADH + H+ (R04198, EC 1.17.1.8). Catalysed by 4-hydroxy-tetrahydrodipicolinate reductase: dapB (AAYO93_11950).
- (2S,4S)-4-Hydroxy-2,3,4,5-tetrahydrodipicolinate => 2,3,4,5-Tetrahydrodipicolinate. 2,3,4,5-Tetrahydrodipicolinate + NADP+ + H2O <=> (2S,4S)-4-Hydroxy-2,3,4,5-tetrahydrodipicolinate + NADPH + H+ (R04199, EC 1.17.1.8). Catalysed by 4-hydroxy-tetrahydrodipicolinate reductase: dapB.
- LL-2,6-Diaminoheptanedioate <=> meso-2,6-Diaminoheptanedioate (R02735, EC 5.1.1.7). Catalysed by diaminopimelate epimerase: dapF (AAYO93_11855).
- 2,3,4,5-Tetrahydrodipicolinate => N-Succinyl-2-L-amino-6-oxoheptanedioate. Succinyl-CoA + 2,3,4,5-Tetrahydrodipicolinate + H2O <=> CoA + N-Succinyl-2-L-amino-6-oxoheptanedioate (R04365, EC 2.3.1.117). Catalysed by 2,3,4,5-tetrahydropyridine-2,6-dicarboxylate N-succinyltransferase: dapD (AAYO93_05995).
- N-Acetyl-L-glutamate 5-phosphate => N-Acetyl-L-glutamate 5-semialdehyde. N-Acetyl-L-glutamate 5-semialdehyde + Orthophosphate + NADP+ <=> N-Acetyl-L-glutamate 5-phosphate + NADPH + H+ (R03443, EC 1.2.1.38). Catalysed by N-acetyl-gamma-glutamyl-phosphate reductase: argC (AAYO93_11710).
- 2-Dehydro-3-deoxy-D-arabino-heptonate 7-phosphate => 3-Dehydroquinate. 2-Dehydro-3-deoxy-D-arabino-heptonate 7-phosphate <=> 3-Dehydroquinate + Orthophosphate (R03083, EC 4.2.3.4). Catalysed by 3-dehydroquinate synthase: aroB (AAYO93_08935).
- D-Glyceraldehyde 3-phosphate <=> 3-Phospho-D-glyceroyl phosphate. D-Glyceraldehyde 3-phosphate + Orthophosphate + NAD+ <=> 3-Phospho-D-glyceroyl phosphate + NADH + H+ (R01061, EC 1.2.1.12). Catalysed by glyceraldehyde 3-phosphate dehydrogenase (phosphorylating): gap (AAYO93_04860).
- Phosphoenolpyruvate => Pyruvate. ATP + Pyruvate <=> ADP + Phosphoenolpyruvate (R00200, EC 2.7.1.40). Catalysed by pyruvate kinase: pyk (AAYO93_09110).
- L-Threonine => 2-Oxobutanoate. L-Threonine <=> 2-Oxobutanoate + Ammonia (R00996, EC 4.3.1.19). Catalysed by threonine dehydratase: ilvA (AAYO93_05650).
- L-Methionine => S-Adenosyl-L-methionine. Orthophosphate + Diphosphate + S-Adenosyl-L-methionine <=> ATP + L-Methionine + H2O (R00177, EC 2.5.1.6). Catalysed by S-adenosylmethionine synthetase: metK (AAYO93_09015).
- L-Serine => Pyruvate. L-Serine <=> Pyruvate + Ammonia (R00220, EC 4.3.1.19). Catalysed by threonine dehydratase: ilvA.

[Modules complete in this genome]
- Isoleucine biosynthesis, threonine => 2-oxobutanoate => isoleucine (M00570)
